One subsystem of AGORA 1.03 Streptococcus parasanguinis ATCC 903, a genome-scale metabolic model of Streptococcus parasanguinis ATCC 903: 11 reactions and 10 genes.

1. 6-phospho-beta-galactosidase
   H2O + Lactose 6-phosphate <-> 6-Phospho-D-galactose + D-glucose  (cytosol)

2. galactose-6-phosphate isomerase
   6-Phospho-D-galactose <-> D-Tagatose 6-phosphate  (cytosol)
   Genes: g.3590.peg.1974 or g.3590.peg.1821

3. 6-phospho-beta-galactosidase
   H2O + Lactose 6-phosphate -> 6-Phospho-D-galactose + beta D-glucose  (cytosol)
   Genes: g.3590.peg.1678

4. 2-dehydro-3-deoxy-6-phosphogalactonate aldolase, EC 4.1.2.21, 4.1.2.55
   2-Dehydro-3-deoxy-D-galactonate 6-phosphate <-> Glyceraldehyde 3-phosphate + pyruvate  (cytosol)
   Genes: g.3590.peg.624

5. Tagatose-bisphosphate aldolase, EC 4.1.2.40
   D-Tagatose 1,6-biphosphate <-> Dihydroxyacetone phosphate + Glyceraldehyde 3-phosphate  (cytosol)
   Genes: g.3590.peg.1655

6. b-galactosidase, EC 3.2.1.108, 3.2.1.23
   H2O + Lactose -> D-Galactose + D-glucose  (cytosol)
   Genes: g.3590.peg.825 or g.3590.peg.825

7. Galactokinase
   ATP + D-Galactose -> ADP + (2R,3R,4S,5R,6R)-3,4,5-trihydroxy-6-(hydroxymethyl)oxan-2-yl phosphate + H+  (cytosol)
   Genes: g.3590.peg.1087

8. Galactose-1-Phosphate Uridylyltransferase, EC 2.7.7.10, 2.7.7.64
   (2R,3R,4S,5R,6R)-3,4,5-trihydroxy-6-(hydroxymethyl)oxan-2-yl phosphate + H+ + UTP <-> Diphosphate + UDP-D-galactose(2-)  (cytosol)
   Genes: g.3590.peg.1474

9. UDPglucose 4-Epimerase, EC 5.1.3.2
   UDPglucose <-> UDP-D-galactose(2-)  (cytosol)
   Genes: g.3590.peg.1828

10. UDPglucose-Hexose-1-Phosphate Uridylyltransferase, EC 2.7.7.12
   (2R,3R,4S,5R,6R)-3,4,5-trihydroxy-6-(hydroxymethyl)oxan-2-yl phosphate + UDPglucose <-> D-Glucose 1-phosphate + UDP-D-galactose(2-)  (cytosol)

11. UTP-Glucose-1-Phosphate Uridylyltransferase
   D-Glucose 1-phosphate + H+ + UTP <-> Diphosphate + UDPglucose  (cytosol)
   Genes: g.3590.peg.915

Subsystem: Galactose metabolism